# Nucleotide excision repair - Streptococcus pneumoniae SPN994038 (serotype 3)
KEGG pathway spnm03420
Organism: Streptococcus pneumoniae SPN994038 (serotype 3) (Prokaryotes > Bacteria > Bacilli > Streptococcus)
Derived from the reference map by orthology, which does not show that the pathway is active here.
Class: Genetic Information Processing > Replication and repair

Genes
* trcF (SPN994038_00060): putative putative transcription-repair coupling factor [K03723; EC 5.6.2.4]
* uvrA (SPN994038_02090): UvrABC system protein A (UvrA protein) [K03701]
* uvrB (SPN994038_10970): UvrABC system protein B (UvrB protein) [K03702]
* uvrC (SPN994038_05550): UvrABC DNA repair system protein C [K03703]
* pcrA (SPN994038_09860): putative ATP-dependent DNA helicase [K03657; EC 5.6.2.4]
* polA (SPN994038_00770): DNA polymerase I [K02335; EC 2.7.7.7]
* lig (SPN994038_10120): DNA ligase [K01972; EC 6.5.1.2]
